EMBL GEMs Megasphaera elsdenii 14 14: Amino acids and related molecules
Organism: Megasphaera elsdenii 14 14
6 reactions and 7 genes.
The model file names no subsystems; reactions are grouped by the subsystem or pathway that their identifiers have in BiGG, VMH, KEGG or MetaCyc, so a group may be only a fragment of its pathway.

1. Imidazole glycerol 3 phosphate synthase, EC 2.4.2.-, 4.1.3.-, 4.3.2.
   L-Glutamine + 5-[(5-phospho-1-deoxyribulos-1-ylamino)methylideneamino]-1-(5-phosphoribosyl)imidazole-4-carboxamide => 5-Amino-1-(5-Phospho-D-ribosyl)imidazole-4-carboxamide + D-erythro-1-(Imidazol-4-yl)glycerol 3-phosphate + L-Glutamate + 2 H+  (cytosol)
   Genes: WP_014015195.1

2. Histidinol phosphate transaminase, EC 2.6.1.9
   L-Glutamate + 3-(Imidazol-4-yl)-2-oxopropyl phosphate => 2-Oxoglutarate + H+ + L-Histidinol phosphate  (cytosol)
   Genes: WP_036202431.1 or WP_054335911.1

3. Ornithine carbamoyltransferase, EC 2.1.3.3
   Carbamoyl phosphate + L Ornithine <=> L-Citrulline + H+ + Phosphate  (cytosol)
   Genes: WP_014016365.1

4. Phosphoribosyl AMP cyclohydrolase, EC 3.5.4.19
   H+ + H2O + 1-(5-Phosphoribosyl)-AMP => 1-(5-Phosphoribosyl)-5-[(5-phosphoribosylamino)methylideneamino]imidazole-4-carboxamide  (cytosol)
   Genes: WP_022497370.1

5. O succinylhomoserine lyase  methanethiol, EC 4.2.99.9
   O-Succinyl-L-homoserine + Methanethiol => H+ + L-Methionine + Succinate  (cytosol)
   Genes: WP_054336691.1

6. Tryptophanase  L cysteine, EC 4.4.1.1, 4.4.1.28, 4.4.1.8
   L-Cysteine + H2O => H+ + Hydrogen sulfide + Ammonium + Pyruvate  (cytosol)
   Genes: WP_022497323.1